G cgb00410 in Corynebacterium glutamicum ATCC 13032
Subsystem of cglutamicum_growth_product_cost (HamedRst/GEM-engine), a genome-scale metabolic model of Corynebacterium glutamicum ATCC 13032. It holds 23 reactions and 21 genes.

1. Acetylornithine transaminase, EC 2.6.1.11
   2-Oxoglutarate + N2-Acetyl-L-ornithine ⇌ L-Glutamate + N-Acetyl-L-glutamate 5-semialdehyde  (cytosol)
   Genes: lcl_NC_006958_1_prot_WP_011014334_1_1358 or lcl_NC_006958_1_prot_WP_011015122_1_2318

2. Aldehyde dehydrogenase  formaldehyde  NAD, EC 1.2.1.46
   Nicotinamide adenine dinucleotide + H2O + Formaldehyde → Nicotinamide adenine dinucleotide - reduced + 2 H+ + Formate  (cytosol)
   Genes: lcl_NC_006958_1_prot_WP_003863269_1_315 or lcl_NC_006958_1_prot_WP_011013571_1_326 or lcl_NC_006958_1_prot_WP_011013720_1_527 or lcl_NC_006958_1_prot_WP_011015295_1_2545

3. Aldehyde dehydrogenase (acetaldehyde, NAD), EC 1.2.1.5, 1.2.1.3
   Nicotinamide adenine dinucleotide + H2O + Acetaldehyde → Nicotinamide adenine dinucleotide - reduced + Acetate + 2 H+  (cytosol)
   Genes: lcl_NC_006958_1_prot_WP_011013720_1_527 or lcl_NC_006958_1_prot_WP_011015295_1_2545 or lcl_NC_006958_1_prot_WP_011015386_1_2669 or lcl_NC_006958_1_prot_WP_011265946_1_2345

4. Aldehyde dehydrogenase (acetaldehyde, NADP), EC 1.2.1.5, 1.2.1.4, 1.2.1.-
   H2O + Acetaldehyde + Nicotinamide adenine dinucleotide phosphate → Acetate + Nicotinamide adenine dinucleotide phosphate - reduced + 2 H+  (cytosol)
   Genes: lcl_NC_006958_1_prot_WP_011013720_1_527 or lcl_NC_006958_1_prot_WP_011015386_1_2669

5. Aldehyde dehydrogenase  propanal  NAD
   H2O + Nicotinamide adenine dinucleotide + Propanal → Nicotinamide adenine dinucleotide - reduced + Propionate (n-C3:0) + 2 H+  (cytosol)
   Genes: lcl_NC_006958_1_prot_WP_011013720_1_527 or lcl_NC_006958_1_prot_WP_011015295_1_2545

6. Aldehyde dehydrogenase  aminoacetaldehyde  NAD
   Aminoacetaldehyde + Nicotinamide adenine dinucleotide + H2O → Nicotinamide adenine dinucleotide - reduced + H+ + Glycine  (cytosol)
   Genes: lcl_NC_006958_1_prot_WP_011013720_1_527 or lcl_NC_006958_1_prot_WP_011015295_1_2545

7. Aldehyde dehydrogenase (butanal, NAD)
   H2O + Nicotinamide adenine dinucleotide + Butanal → Nicotinamide adenine dinucleotide - reduced + 2 H+ + Butyrate (n-C4:0)  (cytosol)
   Genes: lcl_NC_006958_1_prot_WP_011013720_1_527 or lcl_NC_006958_1_prot_WP_011015295_1_2545

8. Aldehyde dehydrogenase  hexanal  NAD, EC 1.2.1.5, 1.2.1.36, 1.2.1.3, 1.2.1.48
   Nicotinamide adenine dinucleotide + H2O + Hexanal → Nicotinamide adenine dinucleotide - reduced + 2 H+ + Hexanoate (n-C6:0)  (cytosol)
   Genes: lcl_NC_006958_1_prot_WP_011013720_1_527 or lcl_NC_006958_1_prot_WP_011015295_1_2545

9. Aspartate 1-decarboxylase, EC 4.1.1.11, 4.1.1.15
   H+ + L-Aspartate → Beta-Alanine + CO2  (cytosol)
   Genes: lcl_NC_006958_1_prot_WP_003857183_1_135

10. Pantothenate synthase, EC 6.3.2.1
   Beta-Alanine + ATP + (R)-Pantoate → (R)-Pantothenate + AMP + Diphosphate + H+  (cytosol)
   Genes: lcl_NC_006958_1_prot_WP_011013399_1_114 or lcl_NC_006958_1_prot_WP_011015311_1_2563

11. Betaine-aldehyde dehydrogenase, EC 1.2.1.8
   Nicotinamide adenine dinucleotide + H2O + Betaine aldehyde → Nicotinamide adenine dinucleotide - reduced + 2 H+ + Glycine betaine  (cytosol)
   Genes: lcl_NC_006958_1_prot_WP_011013720_1_527

12. Betaine-aldehyde dehydrogenase, EC 1.2.1.8
   H2O + Betaine aldehyde + Nicotinamide adenine dinucleotide phosphate → 2 H+ + Nicotinamide adenine dinucleotide phosphate - reduced + Glycine betaine  (cytosol)
   Genes: lcl_NC_006958_1_prot_WP_011013720_1_527

13. Glycolaldehyde dehydrogenase, EC 1.2.1.21
   Glycolaldehyde + H2O + Nicotinamide adenine dinucleotide → Nicotinamide adenine dinucleotide - reduced + 2 H+ + Glycolate  (cytosol)
   Genes: lcl_NC_006958_1_prot_WP_011013720_1_527 or lcl_NC_006958_1_prot_WP_011015295_1_2545

14. Glyoxylate oxidase
   Glyoxylate + H2O + Nicotinamide adenine dinucleotide → Nicotinamide adenine dinucleotide - reduced + 2 H+ + Oxalate  (cytosol)
   Genes: lcl_NC_006958_1_prot_WP_011013720_1_527 or lcl_NC_006958_1_prot_WP_011015295_1_2545 or lcl_NC_006958_1_prot_WP_011015386_1_2669

15. D-Glyceraldehyde dehydrogenase, EC 1.2.1.3
   D-Glyceraldehyde + Nicotinamide adenine dinucleotide + H2O → (R)-Glycerate + Nicotinamide adenine dinucleotide - reduced + 2 H+  (cytosol)
   Genes: lcl_NC_006958_1_prot_WP_011013720_1_527 or lcl_NC_006958_1_prot_WP_011015295_1_2545 or lcl_NC_006958_1_prot_WP_011015386_1_2669

16. Lactaldehyde dehydrogenase, EC 1.2.1.22
   L-Lactaldehyde + Nicotinamide adenine dinucleotide + H2O → Nicotinamide adenine dinucleotide - reduced + 2 H+ + L-Lactate  (cytosol)
   Genes: lcl_NC_006958_1_prot_WP_011013720_1_527 or lcl_NC_006958_1_prot_WP_011015295_1_2545 or lcl_NC_006958_1_prot_WP_011015386_1_2669

17. Methylmalonate-semialdehyde dehydrogenase (propanol), EC 1.2.1.87
   Coenzyme A + Nicotinamide adenine dinucleotide + Propanal ⇌ Nicotinamide adenine dinucleotide - reduced + Propanoyl-CoA + H+  (cytosol)
   Genes: lcl_NC_006958_1_prot_WP_011013433_1_159

18. Methylmalonate-semialdehyde dehydrogenase (malonic semialdehyde), EC 1.2.1.27, 1.2.1.-, 1.2.1.18
   Nicotinamide adenine dinucleotide + Malonate semialdehyde + Coenzyme A → Nicotinamide adenine dinucleotide - reduced + CO2 + Acetyl-CoA  (cytosol)
   Genes: lcl_NC_006958_1_prot_WP_011013433_1_159

19. Putrescine transport via ABC system (periplasm), EC 3.6.3.31
   ATP [cytosol] + H2O [cytosol] + Putrescine [periplasm] → Putrescine [cytosol] + Phosphate [cytosol] + H+ [cytosol] + ADP [cytosol]
   Genes: lcl_NC_006958_1_prot_WP_011013479_1_216 or lcl_NC_006958_1_prot_WP_011013642_1_414 or lcl_NC_006958_1_prot_WP_011014540_1_1639 or lcl_NC_006958_1_prot_WP_011265910_1_2133 or (lcl_NC_006958_1_prot_WP_011013642_1_414 and lcl_NC_006958_1_prot_WP_011013644_1_416) or (lcl_NC_006958_1_prot_WP_011014540_1_1639 and lcl_NC_006958_1_prot_WP_011015122_1_2318)

20. Putrescine Transaminase, EC 2.6.1.29, 2.6.1.82
   2-Oxoglutarate + Putrescine → L-Glutamate + 4-Aminobutanal  (cytosol)
   Genes: lcl_NC_006958_1_prot_WP_011015122_1_2318

21. Aminobutyraldehyde dehydrogenase, EC 1.2.1.3, 1.2.1.-, 1.2.1.19
   4-Aminobutanal + H2O + Nicotinamide adenine dinucleotide → 4-Aminobutanoate + Nicotinamide adenine dinucleotide - reduced + 2 H+  (cytosol)
   Genes: lcl_NC_006958_1_prot_WP_011013661_1_441 or lcl_NC_006958_1_prot_WP_011013720_1_527 or lcl_NC_006958_1_prot_WP_011015295_1_2545

22. 4-aminobutyrate transaminase, EC 2.6.1.19
   2-Oxoglutarate + 4-Aminobutanoate → L-Glutamate + Succinic semialdehyde  (cytosol)
   Genes: lcl_NC_006958_1_prot_WP_011013682_1_467 or lcl_NC_006958_1_prot_WP_011015122_1_2318

23. Succinate-semialdehyde dehydrogenase (NADP), EC 1.2.1.79, 1.2.1.16
   H2O + Nicotinamide adenine dinucleotide phosphate + Succinic semialdehyde → Succinate + 2 H+ + Nicotinamide adenine dinucleotide phosphate - reduced  (cytosol)
   Genes: lcl_NC_006958_1_prot_WP_011013348_1_51 or lcl_NC_006958_1_prot_WP_011013720_1_527 or lcl_NC_006958_1_prot_WP_011015326_1_2588